Cardiolipin Biosynthesis CL(a-13:0/i-13:0/i-20:0/24:0) (PW387277)

Organism: Homo sapiens
Category: Metabolic

Description:
Cardiolipin (CL) is an important component of the inner mitochondrial membrane where it constitutes about 20% of the total lipid composition. It is essential for the optimal function of numerous enzymes that are involved in mitochondrial energy metabolism (Wikipedia). Cardiolipin biosynthesis occurs mainly in the mitochondria, but there also exists an alternative synthesis route for CDP-diacylglycerol that takes place in the endoplasmic reticulum. This second route may supplement this pathway. All membrane-localized enzymes are coloured dark green in the image. First, dihydroxyacetone phosphate (or glycerone phosphate) from glycolysis is used by the cytosolic enzyme glycerol-3-phosphate dehydrogenase [NAD(+)] to synthesize sn-glycerol 3-phosphate. Second, the mitochondrial outer membrane enzyme glycerol-3-phosphate acyltransferase esterifies an acyl-group to the sn-1 position of sn-glycerol 3-phosphate to form 1-acyl-sn-glycerol 3-phosphate (lysophosphatidic acid or LPA). Third, the enzyme 1-acyl-sn-glycerol-3-phosphate acyltransferase converts LPA into phosphatidic acid (PA or 1,2-diacyl-sn-glycerol 3-phosphate) by esterifying an acyl-group to the sn-2 position of the glycerol backbone. PA is then transferred to the inner mitochondrial membrane to continue cardiolipin synthesis. Fourth, magnesium-dependent phosphatidate cytidylyltransferase catalyzes the conversion of PA into CDP-diacylglycerol. Fifth, CDP-diacylglycerol--glycerol-3-phosphate 3-phosphatidyltransferase synthesizes phosphatidylglycerophosphate (PGP). Sixth, phosphatidylglycerophosphatase and protein-tyrosine phosphatase dephosphorylates PGP to form phosphatidylglycerol (PG). Last, cardiolipin synthase catalyzes the synthesis of cardiolipin by transferring a phosphatidyl group from a second CDP-diacylglycerol to PG. It requires a divalent metal cation cofactor.

Reactions among these elements:
1. Dihydroxyacetone phosphate + NADH => Glycerol 3-phosphate + NAD; catalysed by Glycerol-3-phosphate dehydrogenase [NAD(+)], cytoplasmic (GPD1)
2. Anteisotridecanoyl-CoA + Glycerol 3-phosphate => Coenzyme A + LysoPA(a-13:0/0:0); catalysed by Glycerol-3-phosphate acyltransferase (GPAM)
3. LysoPA(a-13:0/0:0) + Isotridecanoyl-CoA => PA(a-13:0/i-13:0) + Coenzyme A; catalysed by 1-Acyl-sn-glycerol-3-phosphate acyltransferase epsilon (AGPAT5)
4. Cytidine triphosphate + PA(a-13:0/i-13:0) => Pyrophosphate + CDP-DG(a-13:0/i-13:0); catalysed by Phosphatidate cytidylyltransferase 2 (CDS2)
5. CDP-DG(a-13:0/i-13:0) + Glycerol 3-phosphate => PGP(a-13:0/i-13:0) + Cytidine monophosphate; catalysed by CDP-diacylglycerol--glycerol-3-phosphate 3-phosphatidyltransferase, mitochondrial (PGS1)

Proteins:
Glycerol-3-phosphate dehydrogenase [NAD(+)], cytoplasmic (GPD1, P21695); 1-Acyl-sn-glycerol-3-phosphate acyltransferase epsilon (AGPAT5, Q9NUQ2); Phosphatidate cytidylyltransferase 2 (CDS2, O95674); CDP-diacylglycerol--glycerol-3-phosphate 3-phosphatidyltransferase, mitochondrial (PGS1, Q32NB8); Phosphatidylglycerophosphatase and protein-tyrosine phosphatase 1 (PTPMT1, Q8WUK0); Cardiolipin synthase (CRLS1, Q9UJA2); Glycerol-3-phosphate acyltransferase

Genes in the diagram:
GPAM

Metabolites:
Anteisotridecanoyl-CoA; CDP-DG(a-13:0/i-13:0); Coenzyme A; Cytidine monophosphate; Cytidine triphosphate; Dihydroxyacetone phosphate; Glycerol 3-phosphate; Hydrogen Ion; Isotridecanoyl-CoA; LysoPA(a-13:0/0:0); NAD; NADH; PA(a-13:0/i-13:0); PG(16:0/16:0); PGP(a-13:0/i-13:0); Phosphate; Pyrophosphate; Water

References:
PMID 16678169, PMID 21173190, PMID 22409430, PMID 16460752